Pathway: Metabolic pathways - Amycolatopsis sp. CA-230715 (part 3 of 8)
KEGG pathway amyz01100
Organism: Amycolatopsis sp. CA-230715 (Prokaryotes > Bacteria > Actinomycetota > Amycolatopsis)
Genes are placed on KEGG's reference pathway by orthology. The organism may not use every step.
Only part of this genome's gene assignments is listed here.

[Ornithine biosynthesis, glutamate => ornithine (module M00028, complete in this genome)]
2) N-Acetyl-L-glutamate <=> N-Acetyl-L-glutamate 5-phosphate. ATP + N-Acetyl-L-glutamate <=> ADP + N-Acetyl-L-glutamate 5-phosphate (R02649, EC 2.7.2.8). Catalysed by acetylglutamate kinase: argB (HUW46_00537).
3) N-Acetyl-L-glutamate 5-phosphate <=> N-Acetyl-L-glutamate 5-semialdehyde. N-Acetyl-L-glutamate 5-semialdehyde + Orthophosphate + NADP+ <=> N-Acetyl-L-glutamate 5-phosphate + NADPH + H+ (R03443, EC 1.2.1.38). Catalysed by N-acetyl-gamma-glutamyl-phosphate reductase: argC (HUW46_00539).
4) N-Acetyl-L-glutamate 5-semialdehyde <=> N-Acetylornithine. N-Acetylornithine + 2-Oxoglutarate <=> N-Acetyl-L-glutamate 5-semialdehyde + L-Glutamate (R02283, EC 2.6.1.11). Catalysed by acetylornithine/N-succinyldiaminopimelate aminotransferase: argD.
5) N-Acetylornithine <=> L-Ornithine. Reaction R00669 or R02282.

[Adenine ribonucleotide biosynthesis, IMP => ADP,ATP (module M00049, complete in this genome)]
1) IMP <=> N6-(1,2-Dicarboxyethyl)-AMP. GTP + IMP + L-Aspartate <=> GDP + Orthophosphate + N6-(1,2-Dicarboxyethyl)-AMP (R01135, EC 6.3.4.4). Catalysed by adenylosuccinate synthase: purA (HUW46_04231).
2) N6-(1,2-Dicarboxyethyl)-AMP <=> AMP. N6-(1,2-Dicarboxyethyl)-AMP <=> Fumarate + AMP (R01083, EC 4.3.2.2). Catalysed by adenylosuccinate lyase: purB.
3) AMP <=> ADP. ATP + AMP <=> 2 ADP (R00127, EC 2.7.4.3). Catalysed by adenylate kinase: adk (HUW46_03055).
4) ADP <=> ATP. ATP + NDP <=> ADP + Nucleoside triphosphate (R00331, EC 2.7.4.6). Catalysed by nucleoside-diphosphate kinase: ndk.

[Polyamine biosynthesis, arginine => agmatine => putrescine => spermidine (module M00133, complete in this genome)]
1) L-Arginine <=> Agmatine. L-Arginine <=> Agmatine + CO2 (R00566, EC 4.1.1.19). Catalysed by arginine decarboxylase: speA (HUW46_01202).
2) Agmatine <=> Putrescine. Agmatine + H2O <=> Putrescine + Urea (R01157, EC 3.5.3.11). Catalysed by agmatinase: gbuA (HUW46_08376).
3) New starting compound: S-Adenosyl-L-methionine <=> S-Adenosylmethioninamine. S-Adenosyl-L-methionine + H+ <=> S-Adenosylmethioninamine + CO2 (R00178, EC 4.1.1.50). Catalysed by S-adenosylmethionine decarboxylase: speH (HUW46_00891).
4) S-Adenosylmethioninamine + Putrescine <=> Spermidine. S-Adenosylmethioninamine + Putrescine <=> 5'-Methylthioadenosine + Spermidine (R01920, EC 2.5.1.16). Catalysed by spermidine synthase: speE_1 (HUW46_00892).

[Pantothenate biosynthesis, valine/L-aspartate => pantothenate (module M00119, complete in this genome)]
1) L-Valine <=> 3-Methyl-2-oxobutanoic acid. Reaction R01214 (ilvE_1, ilvE_2), as in step 5 of module M00019.
2) 3-Methyl-2-oxobutanoic acid <=> 2-Dehydropantoate. 5,10-Methylenetetrahydrofolate + 3-Methyl-2-oxobutanoic acid + H2O <=> Tetrahydrofolate + 2-Dehydropantoate (R01226, EC 2.1.2.11). Catalysed by 3-methyl-2-oxobutanoate hydroxymethyltransferase: panB (HUW46_02489).
3) 2-Dehydropantoate <=> (R)-Pantoate. Reaction R02472.
4) New starting compound: L-Aspartate <=> beta-Alanine. L-Aspartate <=> beta-Alanine + CO2 (R00489, EC 4.1.1.11, 4.1.1.15). Catalysed by aspartate 1-decarboxylase: panD (HUW46_04877); glutamate decarboxylase: gadA.
5) (R)-Pantoate + beta-Alanine <=> Pantothenate. ATP + (R)-Pantoate + beta-Alanine <=> AMP + Diphosphate + Pantothenate (R02473, EC 6.3.2.1). Catalysed by pantoate--beta-alanine ligase: panC (HUW46_04876).

[Entner-Doudoroff pathway, glucose-6P => glyceraldehyde-3P + pyruvate (module M00008, complete in this genome)]
1) beta-D-Glucose 6-phosphate <=> D-Glucono-1,5-lactone 6-phosphate. beta-D-Glucose 6-phosphate + NADP+ <=> D-Glucono-1,5-lactone 6-phosphate + NADPH + H+ (R02736, EC 1.1.1.363, 1.1.1.49). Catalysed by glucose-6-phosphate 1-dehydrogenase: zwf (HUW46_04970), zwf2 (HUW46_07847).
2) D-Glucono-1,5-lactone 6-phosphate <=> 6-Phospho-D-gluconate. D-Glucono-1,5-lactone 6-phosphate + H2O <=> 6-Phospho-D-gluconate (R02035, EC 3.1.1.31). Catalysed by 6-phosphogluconolactonase: pgl_2 (HUW46_07845); 6-phosphogluconolactonase: pgl_1 (HUW46_00559), pgl_3 (HUW46_08573).
3) 6-Phospho-D-gluconate <=> 2-Dehydro-3-deoxy-6-phospho-D-gluconate. 6-Phospho-D-gluconate <=> 2-Dehydro-3-deoxy-6-phospho-D-gluconate + H2O (R02036, EC 4.2.1.12). Catalysed by phosphogluconate dehydratase: edd (HUW46_01035).
4) 2-Dehydro-3-deoxy-6-phospho-D-gluconate <=> D-Glyceraldehyde 3-phosphate + Pyruvate (R05605, EC 4.1.2.14). Catalysed by 2-dehydro-3-deoxyphosphogluconate aldolase / (4S)-4-hydroxy-2-oxoglutarate aldolase: eda (HUW46_01036), kdgA (HUW46_06026).

[Assimilatory sulfate reduction, sulfate => H2S (module M00176, complete in this genome)]
1) Sulfate <=> Adenylyl sulfate. ATP + Sulfate <=> Diphosphate + Adenylyl sulfate (R00529, EC 2.7.7.4). Catalysed by bifunctional enzyme CysN/CysC: cysNC_2 (HUW46_07526), cysNC_3 (HUW46_08780); sulfate adenylyltransferase subunit 1: cysNC_1 (HUW46_00748); sulfate adenylyltransferase subunit 2: cysD_1 (HUW46_00747), cysD_2 (HUW46_07525), cysD_3 (HUW46_08779).
2) Adenylyl sulfate <=> 3'-Phosphoadenylyl sulfate. ATP + Adenylyl sulfate <=> ADP + 3'-Phosphoadenylyl sulfate (R00509, EC 2.7.1.25). Catalysed by bifunctional enzyme CysN/CysC: cysNC_2, cysNC_3.
3) 3'-Phosphoadenylyl sulfate <=> Sulfite. Thioredoxin + 3'-Phosphoadenylyl sulfate <=> Thioredoxin disulfide + Sulfite + Adenosine 3',5'-bisphosphate (R02021, EC 1.8.4.8). Catalysed by phosphoadenosine phosphosulfate reductase: cysH (HUW46_00746).
4) Sulfite <=> Hydrogen sulfide. Hydrogen sulfide + 6 Oxidized ferredoxin + 3 H2O <=> Sulfite + 6 Reduced ferredoxin + 6 H+ (R00859, EC 1.8.7.1). Catalysed by sulfite reductase (ferredoxin): sir (HUW46_00744).

[Betaine biosynthesis, choline => betaine (module M00555, complete in this genome)]
1) Choline <=> Betaine aldehyde. Choline + Oxygen <=> Betaine aldehyde + Hydrogen peroxide (R01022, EC 1.1.3.17). Catalysed by choline oxidase: codA (HUW46_00656).
2) Betaine aldehyde <=> Betaine. Betaine aldehyde + NAD+ + H2O <=> Betaine + NADH + 2 H+ (R02565, EC 1.2.1.8). Catalysed by betaine-aldehyde dehydrogenase: prr_1 (HUW46_00276), gbsA (HUW46_00654), prr_2 (HUW46_02936). Alternatively: Betaine aldehyde + NADP+ + H2O <=> Betaine + NADPH + 2 H+ (R02566, EC 1.2.1.8). Catalysed by betaine-aldehyde dehydrogenase: prr_1, gbsA, prr_2. Alternatively: Betaine aldehyde + Oxygen + H2O <=> Betaine + Hydrogen peroxide (R08211, EC 1.1.3.17). Catalysed by choline oxidase: codA.

[Glycine cleavage system (module M00621, complete in this genome)]
1) Glycine + Lipoylprotein <=> [Protein]-S8-aminomethyldihydrolipoyllysine + CO2 (R03425, EC 1.4.4.2). Catalysed by glycine cleavage system P protein (glycine dehydrogenase): gcvP (HUW46_01598).
2) [Protein]-S8-aminomethyldihydrolipoyllysine + Tetrahydrofolate <=> Dihydrolipoylprotein + 5,10-Methylenetetrahydrofolate + Ammonia (R04125, EC 2.1.2.10). Catalysed by glycine cleavage system T protein (aminomethyltransferase): gcvT_1 (HUW46_01597).
3) Dihydrolipoylprotein <=> Lipoylprotein. Dihydrolipoylprotein + NAD+ <=> Lipoylprotein + NADH + H+ (R03815, EC 1.8.1.4). Catalysed by dihydrolipoyl dehydrogenase: pdhD, lpdC.
4) From the substrate of step 2: Glycine + Tetrahydrofolate <=> Ammonia + 5,10-Methylenetetrahydrofolate. Glycine + Tetrahydrofolate + NAD+ <=> 5,10-Methylenetetrahydrofolate + Ammonia + CO2 + NADH + H+ (R01221, EC 1.4.1.27). Catalysed by glycine cleavage system P protein (glycine dehydrogenase): gcvP; dihydrolipoyl dehydrogenase: pdhD, lpdC; glycine cleavage system T protein (aminomethyltransferase): gcvT_1; glycine cleavage system H protein: gcvH_1 (HUW46_01596), gcvH_2 (HUW46_08982).

[Leucine biosynthesis, 2-oxoisovalerate => 2-oxoisocaproate (module M00432, complete in this genome)]
1) 3-Methyl-2-oxobutanoic acid + Acetyl-CoA <=> alpha-Isopropylmalate. alpha-Isopropylmalate + CoA <=> Acetyl-CoA + 3-Methyl-2-oxobutanoic acid + H2O (R01213, EC 2.3.3.13). Catalysed by 2-isopropylmalate synthase: cimA (HUW46_01418), leuA (HUW46_04758).
2) alpha-Isopropylmalate => (2R,3S)-3-Isopropylmalate. alpha-Isopropylmalate <=> 2-Isopropylmaleate + H2O (R03968, EC 4.2.1.33). Catalysed by 3-isopropylmalate/(R)-2-methylmalate dehydratase large subunit: leuC_2 (HUW46_06630); 3-isopropylmalate/(R)-2-methylmalate dehydratase small subunit: leuD (HUW46_06631). Then: (2R,3S)-3-Isopropylmalate <=> 2-Isopropylmaleate + H2O (R04001, EC 4.2.1.33). Catalysed by 3-isopropylmalate/(R)-2-methylmalate dehydratase large subunit: leuC_2; 3-isopropylmalate/(R)-2-methylmalate dehydratase small subunit: leuD.
3) (2R,3S)-3-Isopropylmalate <=> 4-Methyl-2-oxopentanoate. (2R,3S)-3-Isopropylmalate + NAD+ <=> (2S)-2-Isopropyl-3-oxosuccinate + NADH + H+ (R04426, EC 1.1.1.85). Catalysed by 3-isopropylmalate dehydrogenase: leuB (HUW46_01419). Then: 4-Methyl-2-oxopentanoate + CO2 <=> (2S)-2-Isopropyl-3-oxosuccinate (R01652). Non-enzymatic.

[Lipoic acid biosynthesis, plants and bacteria, octanoyl-ACP => dihydrolipoyl-E2/H (module M00881, complete in this genome)]
1) Octanoyl-[acp] <=> [Lipoyl-carrier protein E2]-N6-octanoyl-L-lysine. Octanoyl-[acp] + Lipoyl-carrier protein E2 <=> [Lipoyl-carrier protein E2]-N6-octanoyl-L-lysine + Acyl-carrier protein (R12427, EC 2.3.1.181). Catalysed by lipoyl(octanoyl) transferase: lipB (HUW46_06595).
2) [Lipoyl-carrier protein E2]-N6-octanoyl-L-lysine <=> Enzyme N6-(dihydrolipoyl)lysine. [Lipoyl-carrier protein E2]-N6-octanoyl-L-lysine + [Fe-S] cluster scaffold protein carrying a [4Fe-4S]2+ cluster + 2 S-Adenosyl-L-methionine + 2 Reduced [2Fe-2S] ferredoxin + 8 H+ <=> Enzyme N6-(dihydrolipoyl)lysine + [Fe-S] cluster scaffold protein + 2 Hydrogen sulfide + 4 Fe2+ + 2 L-Methionine + 2 5'-Deoxyadenosine + 2 Oxidized [2Fe-2S] ferredoxin (R12423, EC 2.8.1.8). Catalysed by lipoyl synthase: lipA_1 (HUW46_01594), lipA_2 (HUW46_06588).
3) From the substrate of step 1: Octanoyl-[acp] <=> [Glycine cleavage system H]-N6-octanoyl-L-lysine. Octanoyl-[acp] + Glycine cleavage system H <=> [Glycine cleavage system H]-N6-octanoyl-L-lysine + Acyl-carrier protein (R12428, EC 2.3.1.181). Catalysed by lipoyl(octanoyl) transferase: lipB.
4) [Glycine cleavage system H]-N6-octanoyl-L-lysine <=> Dihydrolipoylprotein. [Glycine cleavage system H]-N6-octanoyl-L-lysine + [Fe-S] cluster scaffold protein carrying a [4Fe-4S]2+ cluster + 2 S-Adenosyl-L-methionine + 2 Reduced [2Fe-2S] ferredoxin + 8 H+ <=> Dihydrolipoylprotein + [Fe-S] cluster scaffold protein + 2 Hydrogen sulfide + 4 Fe2+ + 2 L-Methionine + 2 5'-Deoxyadenosine + 2 Oxidized [2Fe-2S] ferredoxin (R12424, EC 2.8.1.8). Catalysed by lipoyl synthase: lipA_1, lipA_2.

[Serine biosynthesis, glycerate-3P => serine (module M00020, complete in this genome)]
1) 3-Phospho-D-glycerate <=> 3-Phosphonooxypyruvate. 3-Phospho-D-glycerate + NAD+ <=> 3-Phosphonooxypyruvate + NADH + H+ (R01513, EC 1.1.1.95). Catalysed by D-3-phosphoglycerate dehydrogenase / 2-oxoglutarate reductase: serA (HUW46_01420), pdxB (HUW46_04918).
2) 3-Phosphonooxypyruvate <=> O-Phospho-L-serine. O-Phospho-L-serine + 2-Oxoglutarate <=> 3-Phosphonooxypyruvate + L-Glutamate (R04173, EC 2.6.1.52). Catalysed by phosphoserine aminotransferase: serC (HUW46_05148).
3) O-Phospho-L-serine <=> L-Serine. O-Phospho-L-serine + H2O <=> L-Serine + Orthophosphate (R00582, EC 3.1.3.3). Catalysed by phosphoserine phosphatase: serB2 (HUW46_06019).

[Proline biosynthesis, glutamate => proline (module M00015, complete in this genome)]
1) L-Glutamate <=> L-Glutamyl 5-phosphate. ATP + L-Glutamate <=> ADP + L-Glutamyl 5-phosphate (R00239, EC 2.7.2.11). Catalysed by glutamate 5-kinase: proB (HUW46_00793).
2) L-Glutamyl 5-phosphate <=> L-Glutamate 5-semialdehyde. L-Glutamate 5-semialdehyde + Orthophosphate + NADP+ <=> L-Glutamyl 5-phosphate + NADPH + H+ (R03313, EC 1.2.1.41). Catalysed by glutamate-5-semialdehyde dehydrogenase: proA_1 (HUW46_01963).
3) L-Glutamate 5-semialdehyde <=> (S)-1-Pyrroline-5-carboxylate. L-Glutamate 5-semialdehyde <=> (S)-1-Pyrroline-5-carboxylate + H2O (R03314). Non-enzymatic.
4) (S)-1-Pyrroline-5-carboxylate <=> L-Proline. L-Proline + NADP+ <=> (S)-1-Pyrroline-5-carboxylate + NADPH + H+ (R01251, EC 1.5.1.2). Catalysed by pyrroline-5-carboxylate reductase: proC (HUW46_03320).

[Coenzyme A biosynthesis, pantothenate => CoA (module M00120, complete in this genome)]
1) Pantothenate <=> D-4'-Phosphopantothenate. ATP + Pantothenate <=> ADP + D-4'-Phosphopantothenate (R03018, EC 2.7.1.33). Catalysed by type I pantothenate kinase: coaA (HUW46_03672); type III pantothenate kinase: coaX (HUW46_04878).
2) D-4'-Phosphopantothenate <=> (R)-4'-Phosphopantothenoyl-L-cysteine. Reaction R04230 or R04231.
3) (R)-4'-Phosphopantothenoyl-L-cysteine <=> Pantetheine 4'-phosphate. Reaction R03269.
4) Pantetheine 4'-phosphate <=> Dephospho-CoA. ATP + Pantetheine 4'-phosphate <=> Diphosphate + Dephospho-CoA (R03035, EC 2.7.7.3). Catalysed by pantetheine-phosphate adenylyltransferase: coaD (HUW46_06294).
5) Dephospho-CoA <=> CoA. ATP + Dephospho-CoA <=> ADP + CoA (R00130, EC 2.7.1.24). Catalysed by dephospho-CoA kinase: coaE (HUW46_00638).

[Galactose degradation, Leloir pathway, galactose => alpha-D-glucose-1P (module M00632, complete in this genome)]
1) D-Galactose <=> alpha-D-Galactose (R10619, EC 5.1.3.3). Catalysed by aldose 1-epimerase: yihR_1 (HUW46_05179), yihR_2 (HUW46_06769).
2) alpha-D-Galactose <=> alpha-D-Galactose 1-phosphate. ATP + alpha-D-Galactose <=> ADP + alpha-D-Galactose 1-phosphate (R01092, EC 2.7.1.6). Catalysed by galactokinase: galK (HUW46_00960).
3) alpha-D-Galactose 1-phosphate + UDP-glucose <=> UDP-alpha-D-galactose + D-Glucose 1-phosphate. UDP-glucose + alpha-D-Galactose 1-phosphate <=> D-Glucose 1-phosphate + UDP-alpha-D-galactose (R00955, EC 2.7.7.12). Catalysed by UDPglucose--hexose-1-phosphate uridylyltransferase: galT (HUW46_05315).
4) UDP-alpha-D-galactose <=> UDP-glucose. Reaction R00291.

[Dissimilatory nitrate reduction, nitrate => ammonia (module M00530, complete in this genome)]
1) Nitrate <=> Nitrite. Nitrite + Acceptor + H2O <=> Nitrate + Reduced acceptor (R00798, EC 1.7.99.-). Catalysed by assimilatory nitrate reductase electron transfer subunit: nasB (HUW46_00096); nitrate reductase / nitrite oxidoreductase, alpha subunit: narG (HUW46_07417); nitrate reductase / nitrite oxidoreductase, beta subunit: narY (HUW46_07416); nitrate reductase gamma subunit: narX (HUW46_07414). Alternatively: Nitrate + Hydroquinone <=> Nitrite + Quinone + H2O (R09497, EC 1.7.5.1). Catalysed by nitrate reductase / nitrite oxidoreductase, alpha subunit: narG; nitrate reductase / nitrite oxidoreductase, beta subunit: narY; nitrate reductase gamma subunit: narX.
2) Nitrite <=> Ammonia. Ammonia + 3 NAD+ + 2 H2O <=> Nitrite + 3 NADH + 3 H+ (R00787, EC 1.7.1.15). Catalysed by nitrite reductase (NADH) large subunit: nasD (HUW46_00094); nitrite reductase (NADH) small subunit: nirD (HUW46_00093).

[Pyruvate oxidation, pyruvate => acetyl-CoA (module M00307, complete in this genome)]
1) Pyruvate + Thiamin diphosphate => 2-(alpha-Hydroxyethyl)thiamine diphosphate. Pyruvate + Thiamin diphosphate <=> 2-(alpha-Hydroxyethyl)thiamine diphosphate + CO2 (R00014, EC 1.2.4.1, 2.2.1.6). Catalysed by pyruvate dehydrogenase E1 component: aceE_1 (HUW46_00109), aceE_2 (HUW46_06541); acetolactate synthase I/II/III large subunit: ilvB, ilvB1_1, ilvI, ilvX, ilvB1_2, budB; acetolactate synthase I/III small subunit: ilvH.
2) 2-(alpha-Hydroxyethyl)thiamine diphosphate + Enzyme N6-(lipoyl)lysine <=> [Dihydrolipoyllysine-residue acetyltransferase] S-acetyldihydrolipoyllysine + Thiamin diphosphate (R03270, EC 1.2.4.1). Catalysed by pyruvate dehydrogenase E1 component: aceE_1, aceE_2.
3) [Dihydrolipoyllysine-residue acetyltransferase] S-acetyldihydrolipoyllysine => Acetyl-CoA + Enzyme N6-(dihydrolipoyl)lysine. Acetyl-CoA + Enzyme N6-(dihydrolipoyl)lysine <=> CoA + [Dihydrolipoyllysine-residue acetyltransferase] S-acetyldihydrolipoyllysine (R02569, EC 2.3.1.12). Catalysed by pyruvate dehydrogenase E2 component (dihydrolipoyllysine-residue acetyltransferase): aceF (HUW46_06598).
  Alternative to steps 1-3: Pyruvate <=> Acetyl-CoA. Pyruvate + CoA + NAD+ <=> Acetyl-CoA + CO2 + NADH + H+ (R00209, EC 1.2.1.104). Catalysed by pyruvate dehydrogenase E1 component: aceE_1, aceE_2; dihydrolipoyl dehydrogenase: pdhD, lpdC; pyruvate dehydrogenase E2 component (dihydrolipoyllysine-residue acetyltransferase): aceF. Alternatively: 2 Reduced ferredoxin + Acetyl-CoA + CO2 + 2 H+ <=> 2 Oxidized ferredoxin + Pyruvate + CoA (R01196, EC 1.2.7.1, 1.2.7.11). Catalysed by pyruvate ferredoxin oxidoreductase alpha subunit: porA (HUW46_01358); pyruvate ferredoxin oxidoreductase beta subunit: porB (HUW46_01357); 2-oxoglutarate/2-oxoacid ferredoxin oxidoreductase subunit alpha: korA; 2-oxoglutarate/2-oxoacid ferredoxin oxidoreductase subunit beta: korB; 2-oxoisovalerate/pyruvate ferredoxin oxidoreductase gamma subunit: porC (HUW46_01359).
4) Enzyme N6-(dihydrolipoyl)lysine <=> Enzyme N6-(lipoyl)lysine. Reaction R07618 (pdhD, lpdC), as in step 3 of module M00011.

[Glycogen biosynthesis, glucose-1P => glycogen/starch (module M00854, complete in this genome)]
1) D-Glucose 1-phosphate <=> UDP-glucose. UTP + D-Glucose 1-phosphate <=> Diphosphate + UDP-glucose (R00289, EC 2.7.7.9). Catalysed by UTP--glucose-1-phosphate uridylyltransferase: gtaB (HUW46_05336).
2) UDP-glucose <=> Amylose. Reaction R00292.
3) From the substrate of step 1: D-Glucose 1-phosphate <=> ADP-glucose. ATP + D-Glucose 1-phosphate <=> Diphosphate + ADP-glucose (R00948, EC 2.7.7.27). Catalysed by glucose-1-phosphate adenylyltransferase: glgC (HUW46_06126).
4) ADP-glucose <=> Amylose. Reaction R02421.
5) Amylose <=> Starch (R02110, EC 2.4.1.18). Catalysed by 1,4-alpha-glucan branching enzyme: glgB (HUW46_06124).

[Proline metabolism (module M00972, complete in this genome)]
1) L-Ornithine <=> L-Glutamate 5-semialdehyde. L-Ornithine + 2-Oxoglutarate <=> L-Glutamate 5-semialdehyde + L-Glutamate (R00667, EC 2.6.1.13). Catalysed by ornithine--oxo-acid transaminase: rocD (HUW46_00220).
2) L-Glutamate 5-semialdehyde <=> (S)-1-Pyrroline-5-carboxylate. L-Glutamate 5-semialdehyde <=> (S)-1-Pyrroline-5-carboxylate + H2O (R03314). Non-enzymatic.
3) (S)-1-Pyrroline-5-carboxylate <=> L-Proline. L-Proline + NAD+ <=> (S)-1-Pyrroline-5-carboxylate + NADH + H+ (R01248, EC 1.5.1.2). Catalysed by pyrroline-5-carboxylate reductase: proC. Alternatively: Reaction R01251 (proC), as in step 4 of module M00015.
4) L-Proline <=> (S)-1-Pyrroline-5-carboxylate. Reaction R01253.

[Polyamine biosynthesis, arginine => ornithine => putrescine (module M00134, complete in this genome)]
1) L-Arginine <=> L-Ornithine. L-Arginine + H2O <=> L-Ornithine + Urea (R00551, EC 3.5.3.1). Catalysed by arginase: HUW46_02377.
2) L-Ornithine <=> Putrescine. L-Ornithine <=> Putrescine + CO2 (R00670, EC 4.1.1.17). Catalysed by ornithine decarboxylase: ldc (HUW46_00890).

[Phosphatidylethanolamine (PE) biosynthesis, PA => PS => PE (module M00093, complete in this genome)]
1) Phosphatidate <=> CDP-diacylglycerol. CTP + Phosphatidate <=> Diphosphate + CDP-diacylglycerol (R01799, EC 2.7.7.41). Catalysed by phosphatidate cytidylyltransferase: cdsA (HUW46_06399).
2) CDP-diacylglycerol <=> Phosphatidylserine. Reaction R01800.
3) Phosphatidylserine <=> Phosphatidylethanolamine. Phosphatidylserine <=> Phosphatidylethanolamine + CO2 (R02055, EC 4.1.1.65). Catalysed by phosphatidylserine decarboxylase: psd (HUW46_05038).

[GDP-Man biosynthesis, Fru-6P => GDP-Man (module M01000, complete in this genome)]
1) D-Fructose 6-phosphate <=> D-Mannose 6-phosphate. D-Mannose 6-phosphate <=> D-Fructose 6-phosphate (R00772, EC 5.3.1.8). Catalysed by glucose/mannose-6-phosphate isomerase: HUW46_07958.
2) D-Mannose 6-phosphate <=> D-Mannose 1-phosphate. Reaction R01818.
3) D-Mannose 1-phosphate <=> GDP-mannose. GTP + D-Mannose 1-phosphate <=> Diphosphate + GDP-mannose (R00885, EC 2.7.7.13). Catalysed by mannose-1-phosphate guanylyltransferase: cugP (HUW46_02663).

[Pentose phosphate pathway (Pentose phosphate cycle) (module M00004, partly present)]
1) beta-D-Glucose 6-phosphate <=> D-Glucono-1,5-lactone 6-phosphate. Reaction R02736 (zwf, zwf2), as in step 1 of module M00008. Alternatively: beta-D-Glucose 6-phosphate + NAD+ <=> D-Glucono-1,5-lactone 6-phosphate + NADH + H+ (R10907, EC 1.1.1.363). Catalysed by glucose-6-phosphate 1-dehydrogenase: zwf, zwf2.
2) D-Glucono-1,5-lactone 6-phosphate <=> 6-Phospho-D-gluconate. Reaction R02035 (pgl_2, pgl_1, pgl_3), as in step 2 of module M00008.
3) 6-Phospho-D-gluconate <=> D-Ribulose 5-phosphate. Reaction R01528 or R10221.
4) D-Ribulose 5-phosphate <=> D-Xylulose 5-phosphate. Reaction R01529 (rpe), as in step 4 of module M00007.
5) From the product of step 3: D-Ribulose 5-phosphate <=> D-Ribose 5-phosphate. Reaction R01056 (derI1, rpiB), as in step 5 of module M00007.
6) D-Ribose 5-phosphate + D-Xylulose 5-phosphate <=> Sedoheptulose 7-phosphate + D-Glyceraldehyde 3-phosphate. Reaction R01641 (fas2, tkt), as in step 3 of module M00007.
7) Sedoheptulose 7-phosphate + D-Glyceraldehyde 3-phosphate <=> D-Erythrose 4-phosphate + D-Fructose 6-phosphate. Reaction R08575 (tal_1), as in step 2 of module M00007.
8) D-Erythrose 4-phosphate + D-Xylulose 5-phosphate <=> D-Fructose 6-phosphate + D-Glyceraldehyde 3-phosphate. Reaction R01067 (fas2, tkt), as in step 1 of module M00007.
9) D-Fructose 6-phosphate <=> alpha-D-Glucose 6-phosphate. Reaction R13199 (pgi, HUW46_07958), as in step 2 of module M00001.
10) alpha-D-Glucose 6-phosphate <=> beta-D-Glucose 6-phosphate (R02739, EC 5.3.1.9). Catalysed by glucose-6-phosphate isomerase: pgi; glucose/mannose-6-phosphate isomerase: HUW46_07958.

[Cobalamin biosynthesis, aerobic, uroporphyrinogen III => precorrin 2 => cobyrinate a,c-diamide (module M00925, partly present)]
1) Uroporphyrinogen III <=> Precorrin 2. Reaction R03194 (cysG_2, cysG_1), as in step 6 of module M00846.
2) Precorrin 2 <=> Precorrin 3A. S-Adenosyl-L-methionine + Precorrin 2 <=> S-Adenosyl-L-homocysteine + Precorrin 3A + H+ (R03948, EC 2.1.1.130). Catalysed by precorrin-2 C20-methyltransferase / precorrin-3B C17-methyltransferase: cobIJ (HUW46_01749).
3) Precorrin 3A <=> Precorrin 3B. Reaction R05217.
4) Precorrin 3B <=> Precorrin 4. S-Adenosyl-L-methionine + Precorrin 3B <=> S-Adenosyl-L-homocysteine + Precorrin 4 (R05180, EC 2.1.1.131). Catalysed by precorrin-2 C20-methyltransferase / precorrin-3B C17-methyltransferase: cobIJ.
5) Precorrin 4 <=> Precorrin 5. S-Adenosyl-L-methionine + Precorrin 4 <=> S-Adenosyl-L-homocysteine + Precorrin 5 (R05181, EC 2.1.1.133). Catalysed by precorrin-4/cobalt-precorrin-4 C11-methyltransferase: cobM (HUW46_01745).
6) Precorrin 5 <=> Precorrin 6X. Precorrin 6X + Acetate + S-Adenosyl-L-homocysteine <=> Precorrin 5 + S-Adenosyl-L-methionine + H2O (R05219, EC 2.1.1.152). Catalysed by precorrin-6A synthase: HUW46_04344.
7) Precorrin 6X <=> Precorrin 6Y. Precorrin 6Y + NADP+ <=> Precorrin 6X + NADPH + H+ (R05150, EC 1.3.1.54). Catalysed by precorrin-6A/cobalt-precorrin-6A reductase: cobK (HUW46_01747).
8) Precorrin 6Y <=> Precorrin 8X. 2 S-Adenosyl-L-methionine + Precorrin 6Y <=> 2 S-Adenosyl-L-homocysteine + Precorrin 8X + CO2 (R05149, EC 2.1.1.132). Catalysed by precorrin-6B C5,15-methyltransferase / cobalt-precorrin-6B C5,C15-methyltransferase: cobL (HUW46_01744).
9) Precorrin 8X <=> Hydrogenobyrinate (R05177, EC 5.4.99.61). Catalysed by precorrin-8X/cobalt-precorrin-8 methylmutase: cobH (HUW46_01750).
10) Hydrogenobyrinate <=> Hydrogenobyrinate a,c diamide. Hydrogenobyrinate + 2 L-Glutamine + 2 ATP + 2 H2O <=> Hydrogenobyrinate a,c diamide + 2 Orthophosphate + 2 L-Glutamate + 2 ADP (R05224, EC 6.3.5.9). Catalysed by cobyrinic acid a,c-diamide synthase: cobB_1 (HUW46_01741).
11) Hydrogenobyrinate a,c diamide <=> Cob(II)yrinate a,c diamide. Hydrogenobyrinate a,c diamide + Cobalt ion + ATP + H2O <=> Cob(II)yrinate a,c diamide + Orthophosphate + ADP + H+ (R05227, EC 6.6.1.2). Catalysed by cobaltochelatase CobN: cobN (HUW46_01752); cobaltochelatase CobS: cobS_2 (HUW46_08763); cobaltochelatase CobT: cobT_3 (HUW46_08762).

[Methionine biosynthesis, aspartate => homoserine => methionine (module M00017, partly present)]
1) L-Aspartate <=> 4-Phospho-L-aspartate. Reaction R00480 (ask, lysC), as in step 1 of module M00016.
2) 4-Phospho-L-aspartate <=> L-Aspartate 4-semialdehyde. Reaction R02291 (asd), as in step 2 of module M00016.
3) L-Aspartate 4-semialdehyde <=> L-Homoserine. Reaction R01773 (hom), as in step 3 of module M00018. Alternatively: Reaction R01775 (hom), as in step 3 of module M00018.
4) L-Homoserine <=> O-Succinyl-L-homoserine. Succinyl-CoA + L-Homoserine <=> CoA + O-Succinyl-L-homoserine (R01777, EC 2.3.1.46). Catalysed by homoserine O-acetyltransferase/O-succinyltransferase: metXA (HUW46_05762).
5) O-Succinyl-L-homoserine <=> L-Cystathionine. O-Succinyl-L-homoserine + L-Cysteine <=> L-Cystathionine + Succinate (R03260, EC 2.5.1.48). Catalysed by cystathionine gamma-synthase: metB_1 (HUW46_03796), metB_2 (HUW46_05544).
6) From the product of step 3: L-Homoserine <=> O-Phospho-L-homoserine. Reaction R01771 (thrB), as in step 4 of module M00018.
7) O-Phospho-L-homoserine <=> L-Cystathionine. Reaction R13363.
8) L-Cystathionine <=> L-Homocysteine. Reaction R01286.
9) L-Homocysteine <=> L-Methionine. 5-Methyltetrahydrofolate + L-Homocysteine <=> Tetrahydrofolate + L-Methionine (R00946, EC 2.1.1.13). Catalysed by 5-methyltetrahydrofolate--homocysteine methyltransferase: metH_1 (HUW46_00165), metH_2 (HUW46_08921). Alternatively: 5-Methyltetrahydropteroyltri-L-glutamate + L-Homocysteine <=> Tetrahydropteroyltri-L-glutamate + L-Methionine (R04405, EC 2.1.1.14). Catalysed by 5-methyltetrahydropteroyltriglutamate--homocysteine methyltransferase: metE (HUW46_07902).

[Phenylacetate degradation, phenylaxetate => acetyl-CoA/succinyl-CoA (module M00878, partly present)]
1) Phenylacetic acid <=> Phenylacetyl-CoA. ATP + Phenylacetic acid + CoA <=> AMP + Diphosphate + Phenylacetyl-CoA (R02539, EC 6.2.1.30). Catalysed by phenylacetate-CoA ligase: paaK (HUW46_01766).
2) Phenylacetyl-CoA <=> 2-(1,2-Epoxy-1,2-dihydrophenyl)acetyl-CoA. Phenylacetyl-CoA + Oxygen + NADPH + H+ <=> 2-(1,2-Epoxy-1,2-dihydrophenyl)acetyl-CoA + H2O + NADP+ (R09838, EC 1.14.13.149). Catalysed by ring-1,2-phenylacetyl-CoA epoxidase subunit PaaA: paaA (HUW46_01762); ring-1,2-phenylacetyl-CoA epoxidase subunit PaaB: paaB (HUW46_01761); ring-1,2-phenylacetyl-CoA epoxidase subunit PaaC: paaC (HUW46_01760); ring-1,2-phenylacetyl-CoA epoxidase subunit PaaD: paaD (HUW46_01759); ring-1,2-phenylacetyl-CoA epoxidase subunit PaaE: paaE (HUW46_01758).
3) 2-(1,2-Epoxy-1,2-dihydrophenyl)acetyl-CoA <=> 2-Oxepin-2(3H)-ylideneacetyl-CoA (R09837, EC 5.3.3.18). Catalysed by 2-(1,2-epoxy-1,2-dihydrophenyl)acetyl-CoA isomerase: paaG (HUW46_02629), paaF_2 (HUW46_05228).
4) 2-Oxepin-2(3H)-ylideneacetyl-CoA <=> 3-Oxo-5,6-dehydrosuberyl-CoA semialdehyde. 2-Oxepin-2(3H)-ylideneacetyl-CoA + H2O <=> 3-Oxo-5,6-dehydrosuberyl-CoA semialdehyde (R09836, EC 3.3.2.12). Catalysed by oxepin-CoA hydrolase / 3-oxo-5,6-dehydrosuberyl-CoA semialdehyde dehydrogenase: paaZ (HUW46_01763).
5) 3-Oxo-5,6-dehydrosuberyl-CoA semialdehyde <=> 3-Oxo-5,6-dehydrosuberyl-CoA. 3-Oxo-5,6-dehydrosuberyl-CoA semialdehyde + NADP+ + H2O <=> 3-Oxo-5,6-dehydrosuberyl-CoA + NADPH + H+ (R09820, EC 1.2.1.91). Catalysed by oxepin-CoA hydrolase / 3-oxo-5,6-dehydrosuberyl-CoA semialdehyde dehydrogenase: paaZ.
6) 3-Oxo-5,6-dehydrosuberyl-CoA <=> 5-Carboxy-2-pentenoyl-CoA. 3-Oxo-5,6-dehydrosuberyl-CoA + CoA <=> 5-Carboxy-2-pentenoyl-CoA + Acetyl-CoA (R09839, EC 2.3.1.223). Catalysed by 2-(1,2-epoxy-1,2-dihydrophenyl)acetyl-CoA isomerase: paaG, paaF_2.
7) 5-Carboxy-2-pentenoyl-CoA <=> (3S)-3-Hydroxyadipyl-CoA. 5-Carboxy-2-pentenoyl-CoA + H2O <=> (3S)-3-Hydroxyadipyl-CoA (R06942, EC 4.2.1.17). Catalysed by enoyl-CoA hydratase: HUW46_06643; 3-hydroxyacyl-CoA dehydrogenase / enoyl-CoA hydratase / 3-hydroxybutyryl-CoA epimerase: fadJ_3.
8) (3S)-3-Hydroxyadipyl-CoA <=> 3-Oxoadipyl-CoA. (3S)-3-Hydroxyadipyl-CoA + NAD+ <=> 3-Oxoadipyl-CoA + NADH + H+ (R06941, EC 1.1.1.157, 1.1.1.35). Catalysed by 3-hydroxybutyryl-CoA dehydrogenase: mmgB_1 (HUW46_01764), fadB2_1 (HUW46_01930), fadB2_2 (HUW46_04308), fadJ_4 (HUW46_06007), mmgB_2 (HUW46_07680), fadJ_5 (HUW46_07965), mmgB_4 (HUW46_08315); 3-hydroxyacyl-CoA dehydrogenase / enoyl-CoA hydratase / 3-hydroxybutyryl-CoA epimerase: fadJ_3.
9) 3-Oxoadipyl-CoA <=> Succinyl-CoA. Succinyl-CoA + Acetyl-CoA <=> CoA + 3-Oxoadipyl-CoA (R00829, EC 2.3.1.16). Catalysed by acetyl-CoA acyltransferase: paaJ_1, fadA5_1, fadA5_2, fadA_1, pcaF.

[Lysine degradation, bacteria, L-lysine => glutarate => succinate/acetyl-CoA (module M00957, partly present)]
1) L-Lysine <=> 5-Aminopentanamide. L-Lysine + Oxygen <=> 5-Aminopentanamide + CO2 + H2O (R00449, EC 1.13.12.2). Catalysed by lysine 2-monooxygenase: iaaM_1 (HUW46_01442), iaaM_2 (HUW46_01924).
2) 5-Aminopentanamide <=> 5-Aminopentanoate. 5-Aminopentanamide + H2O <=> 5-Aminopentanoate + Ammonia (R02273, EC 3.5.1.30). Catalysed by 5-aminopentanamidase: ramA_1 (HUW46_01441).
3) 5-Aminopentanoate <=> 5-Oxopentanoate. 5-Aminopentanoate + 2-Oxoglutarate <=> 5-Oxopentanoate + L-Glutamate (R02274, EC 2.6.1.48). Catalysed by 4-aminobutyrate aminotransferase / (S)-3-amino-2-methylpropionate transaminase / 5-aminovalerate transaminase: gabT_1, gabT_2.
4) 5-Oxopentanoate <=> Glutarate. 5-Oxopentanoate + NAD+ + H2O <=> Glutarate + NADH + H+ (R02401, EC 1.2.1.20). Catalysed by succinate-semialdehyde dehydrogenase / glutarate-semialdehyde dehydrogenase: gabD2, gabD1_1, sad, gabD1_2, gabD_2.
5) Glutarate + 2-Oxoglutarate <=> (S)-2-Hydroxyglutarate + Succinate. Reaction R12216.
6) (S)-2-Hydroxyglutarate <=> 2-Oxoglutarate. (S)-2-Hydroxyglutarate + Quinone <=> 2-Oxoglutarate + Hydroquinone (R12217, EC 1.1.5.13). Catalysed by (S)-2-hydroxyglutarate dehydrogenase: lhgO (HUW46_03658).
7) From the product of step 4: Glutarate <=> Glutaryl-CoA. Reaction R13035.
8) Glutaryl-CoA <=> Crotonoyl-CoA. Glutaryl-CoA + Electron-transferring flavoprotein <=> Crotonoyl-CoA + Reduced electron-transferring flavoprotein + CO2 (R02488, EC 1.3.8.6). Catalysed by glutaryl-CoA dehydrogenase: mmgC_1 (HUW46_00642), acdA_1 (HUW46_01488), mmgC_7 (HUW46_03119), mmgC_10 (HUW46_07345).
9) Crotonoyl-CoA <=> (S)-3-Hydroxybutanoyl-CoA. Reaction R03026 (HUW46_06643, fadJ_3), as in step 26 of module M00087.
10) (S)-3-Hydroxybutanoyl-CoA <=> Acetoacetyl-CoA. Reaction R01975 (fadJ_3), as in step 27 of module M00087.
11) Acetoacetyl-CoA <=> Acetyl-CoA. Reaction R00238 (HUW46_00298, fadI, fadA_10, fadA_11, HUW46_06161, fadA5_3, paaJ_1, fadA5_1, fadA5_2, fadA_1, pcaF), as in step 28 of module M00087.

[Deoxyribonucleotide biosynthesis, ADP/GDP/CDP/UDP => dATP/dGTP/dCTP/dUTP (module M00053, partly present)]
1) ADP <=> dADP. dADP + Thioredoxin disulfide + H2O <=> Thioredoxin + ADP (R02017, EC 1.17.4.1). Catalysed by ribonucleoside-diphosphate reductase beta chain: nrdB_1, nrdB_2.
2) dADP <=> dATP. ATP + dADP <=> ADP + dATP (R01137, EC 2.7.4.6). Catalysed by nucleoside-diphosphate kinase: ndk.
3) New starting compound: GDP <=> dGDP. dGDP + Thioredoxin disulfide + H2O <=> GDP + Thioredoxin (R02019, EC 1.17.4.1). Catalysed by ribonucleoside-diphosphate reductase beta chain: nrdB_1, nrdB_2.
4) dGDP <=> dGTP. ATP + dGDP <=> ADP + dGTP (R01857, EC 2.7.4.6). Catalysed by nucleoside-diphosphate kinase: ndk.
5) New starting compound: CDP <=> dCDP. dCDP + Thioredoxin disulfide + H2O <=> Thioredoxin + CDP (R02024, EC 1.17.4.1). Catalysed by ribonucleoside-diphosphate reductase beta chain: nrdB_1, nrdB_2.
6) dCDP <=> dCTP. ATP + dCDP <=> ADP + dCTP (R02326, EC 2.7.4.6). Catalysed by nucleoside-diphosphate kinase: ndk.
7) New starting compound: UDP <=> dUDP. Reaction R02018 (nrdB_1, nrdB_2), as in step 1 of module M00938.
8) dUDP <=> dUTP. Reaction R02331 (ndk), as in step 2 of module M00938.

[Leucine degradation, leucine => acetoacetate + acetyl-CoA (module M00036, partly present)]
1) L-Leucine <=> 4-Methyl-2-oxopentanoate. L-Leucine + 2-Oxoglutarate <=> 4-Methyl-2-oxopentanoate + L-Glutamate (R01090, EC 2.6.1.42). Catalysed by branched-chain amino acid aminotransferase: ilvE_1, ilvE_2.
2) 4-Methyl-2-oxopentanoate + Enzyme N6-(lipoyl)lysine => [Dihydrolipoyllysine-residue (2-methylpropanoyl)transferase] S-(3-methylbutanoyl)dihydrolipoyllysine. 4-Methyl-2-oxopentanoate + Thiamin diphosphate <=> 3-Methyl-1-hydroxybutyl-ThPP + CO2 (R07601, EC 1.2.4.4). Catalysed by 2-oxoisovalerate dehydrogenase E1 component subunit alpha: bkdA (HUW46_04043); 2-oxoisovalerate dehydrogenase E1 component subunit beta: bkdB (HUW46_04042). Then: 3-Methyl-1-hydroxybutyl-ThPP + Enzyme N6-(lipoyl)lysine <=> [Dihydrolipoyllysine-residue (2-methylpropanoyl)transferase] S-(3-methylbutanoyl)dihydrolipoyllysine + Thiamin diphosphate (R07602, EC 1.2.4.4). Catalysed by 2-oxoisovalerate dehydrogenase E1 component subunit alpha: bkdA; 2-oxoisovalerate dehydrogenase E1 component subunit beta: bkdB.
3) [Dihydrolipoyllysine-residue (2-methylpropanoyl)transferase] S-(3-methylbutanoyl)dihydrolipoyllysine <=> 3-Methylbutanoyl-CoA + Enzyme N6-(dihydrolipoyl)lysine. 3-Methylbutanoyl-CoA + Enzyme N6-(dihydrolipoyl)lysine <=> CoA + [Dihydrolipoyllysine-residue (2-methylpropanoyl)transferase] S-(3-methylbutanoyl)dihydrolipoyllysine (R04097, EC 2.3.1.168). Catalysed by 2-oxoisovalerate dehydrogenase E2 component (dihydrolipoyl transacylase): pdhC (HUW46_04041).
4) Enzyme N6-(dihydrolipoyl)lysine <=> Enzyme N6-(lipoyl)lysine. Reaction R07618 (pdhD, lpdC), as in step 3 of module M00011.
5) From the product of step 3: 3-Methylbutanoyl-CoA <=> 3-Methylcrotonyl-CoA. 3-Methylbutanoyl-CoA + FAD <=> 3-Methylcrotonyl-CoA + FADH2 (R04095, EC 1.3.8.7). Catalysed by acyl-CoA dehydrogenase: mmgC_4.
6) 3-Methylcrotonyl-CoA <=> 3-Methylglutaconyl-CoA. ATP + 3-Methylcrotonyl-CoA + HCO3- <=> ADP + Orthophosphate + 3-Methylglutaconyl-CoA (R04138, EC 6.4.1.4). Catalysed by 3-methylcrotonyl-CoA carboxylase alpha subunit: accA1_1 (HUW46_05769).
7) 3-Methylglutaconyl-CoA <=> (S)-3-Hydroxy-3-methylglutaryl-CoA. Reaction R02085.
